GintestinalisAssemblageBGS (maureencarey/paradigm): Glycerolipid metabolism
Organism: an organism or community that the file does not name
9 reactions and 4 genes.
The model file names no subsystems; reactions are grouped by the subsystem or pathway that their identifiers have in BiGG, VMH, KEGG or MetaCyc, so a group may be only a fragment of its pathway.

- D-Glyceraldehyde + H+ + Nicotinamide adenine dinucleotide phosphate - reduced => Glycerol + Nicotinamide adenine dinucleotide phosphate in the cytoplasm. Alcohol dehydrogenase  glycerol  NADP (EC 1.1.1.2, 1.1.1.372, 1.1.1.72, 1.1.1.21), encoded by GL50581_4007-t26_1-p1 or GL50581_954-t26_1-p1.
- Glycerol + Nicotinamide adenine dinucleotide phosphate => Dihydroxyacetone + H+ + Nicotinamide adenine dinucleotide phosphate - reduced in the cytoplasm. Glycerol dehydrogenase  NADP dependent (EC 1.1.1.156), encoded by GL50581_4007-t26_1-p1.
- ATP + Coenzyme A + Octadecenoate (n-C18:1) => AMP + (11Z)-octadecenoyl-coa + Diphosphate in the cytoplasm. Long-chain acyl-CoA synthetase (18:1(11Z)), encoded by GL50581_2579-t26_1-p1.
- Glycerol 3-phosphate + (11Z)-octadecenoyl-coa => 1-octadec-11-enoyl-sn-glycerol 3-phosphate + Coenzyme A in the cytoplasm. Glycerol-3-phosphate: acyl-coa acyltransferase (18:1(11Z)), encoded by GL50581_4004-t26_1-p1.
- Glycerol 3-phosphate + Palmitoyl-CoA (n-C16:0CoA) => 1-hexadecanoyl-sn-glycerol 3-phosphate + Coenzyme A in the cytoplasm. Glycerol-3-phosphate: acyl-coa acyltransferase (16:0) (EC 2.3.1.15), encoded by GL50581_4004-t26_1-p1.
- ATP + Coenzyme A + Octadecenoate (18:1(9Z)) => AMP + (9Z)-octadecenoyl-coa + Diphosphate in the cytoplasm. Long-chain acyl-CoA synthetase (18:1(9Z)), encoded by GL50581_2579-t26_1-p1.
- Glycerol 3-phosphate + (9Z)-octadecenoyl-coa => 1-octadec-9-enoyl-sn-glycerol 3-phosphate + Coenzyme A in the cytoplasm. Glycerol-3-phosphate: acyl-coa acyltransferase (18:1(9Z)), encoded by GL50581_4004-t26_1-p1.
- ATP + Coenzyme A + Octadecanoate (n-C18:0) => AMP + Octadecanoyl-coa + Diphosphate in the cytoplasm. Long-chain acyl-CoA synthetase (18:0), encoded by GL50581_2579-t26_1-p1.
- Glycerol 3-phosphate + Octadecanoyl-coa => 1-octadecanoyl-sn-glycerol 3-phosphate + Coenzyme A in the cytoplasm. Glycerol-3-phosphate: acyl-coa acyltransferase (18:0), encoded by GL50581_4004-t26_1-p1.